Triacylglycerol Degradation TG(18:0/22:0/16:0) (SMP0012732, PW013595)

Organism: Arabidopsis thaliana
Category: Metabolite Pathway / Metabolic

Description
In higher plants, the primary seed storage reserve is triacylglycerol rather than carbohydrates. Thus, triacylglycerol degradation is an important pathway from which plants obtain energy for growth. First, triacylglycerol lipase, an enzyme localized to the oil body (storage vacuole) membrane, catalyzes the conversion of a triglyceride into a 1,2-diglyceride. Second, the predicted enzyme diglyceride lipase (coloured orange in the image) is theorized to catalyze the conversion of a 1,2-diglyceride iinto a 2-acylglycerol. Third, a 2-acylglycerol is spontaneously converted into a 1-monoglyceride. Fourth, acylhydrolase catalyzes the conversion of a 1-monoglyceride into glycerol. Fifth, glycerol kinase catalyzes the conversion of glycerol into glycerol 3-phosphate. Sixth, glycerol-3-phosphate dehydrogenase (coloured dark green in the image), localized to the mitochondrial inner membrane, catalyzes the conversion of glycerol 3-phosphate into glycerone phosphate.

Proteins
glycerol kinase (NHO1, Q9M8L4); acylhydrolase (DSEL, O49523); glycerol 3-phosphate transporter (?, Z0Z000); glycerol-3-phosphate dehydrogenase (SDP6, Q9SS48); diglyceride lipase (?, Z0Z000); triacylglycerol lipase (SDP1, Q9LZA6)

Metabolites
Adenosine diphosphate; Adenosine triphosphate; Behenic acid; DG(18:0/22:0/0:0); Glycerol; Glycerol 3-phosphate; Glycerone phosphate; Hydrogen Ion; MG(0:0/22:0/0:0); MG(22:0/0:0/0:0); Palmitic acid; Stearic acid; TG(18:0/22:0/16:0); Water; an electron-transfer quinone; electron-transfer quinol

Reactions and transport
1. Water + TG(18:0/22:0/16:0) => DG(18:0/22:0/0:0) + Palmitic acid + Hydrogen Ion; catalysed by triacylglycerol lipase (SDP1); EC 3.1.1.3
2. Water + DG(18:0/22:0/0:0) => MG(0:0/22:0/0:0) + Stearic acid + Hydrogen Ion; catalysed by diglyceride lipase (?); EC 3.1.1.34/3.1.1.79
3. MG(0:0/22:0/0:0) => MG(22:0/0:0/0:0); spontaneous
4. Water + MG(22:0/0:0/0:0) => Glycerol + Hydrogen Ion + Behenic acid; catalysed by acylhydrolase (DSEL); EC 3.1.1.23
5. Glycerol + Adenosine triphosphate <=> Adenosine diphosphate + Hydrogen Ion + Glycerol 3-phosphate; catalysed by glycerol kinase (NHO1); EC 2.7.1.30
6. Transport: Glycerol 3-phosphate [Cytosol] => Glycerol 3-phosphate [Mitochondrial Inner Membrane]; transporter: glycerol 3-phosphate transporter (?)
7. Glycerol 3-phosphate + an electron-transfer quinone => Glycerone phosphate + electron-transfer quinol; catalysed by glycerol-3-phosphate dehydrogenase (SDP6); EC 1.1.5.3

Linked pathways
diacylglycerol and triacylglycerol biosynthesis via TG(18:0/22:0/16:0)

References
PMID 22303259, PMID 21477884, PMID 14756771, PMID 12586344, PMID 11130712, PMID 27862469, PMID 11130713